Lactobacillus johnsonii strain UMNLJ50 (Tjmoutinho/Lactobacillus): Ubiquinone and other terpenoid-quinone biosynthesis
Organism: Lactobacillus johnsonii
7 reactions and 1 gene.
The model file names no subsystems; reactions are grouped by the subsystem or pathway that their identifiers have in BiGG, VMH, KEGG or MetaCyc, so a group may be only a fragment of its pathway.

reaction | equation | compartment | EC | gene rule | PMID
L-Tyrosine:2-oxoglutarate aminotransferase | 2-Oxoglutarate + L-Tyrosine <=> L-Glutamate + p-hydroxyphenylpyruvate | cytosol | 2.6.1.1, 2.6.1.5, 2.6.1.57 | 33959_._339_._peg_._542 | -
rxn03397_c | S-Adenosyl-L-methionine + 2-Octaprenyl-6-methoxy-1,4-benzoquinone => S-Adenosyl-homocysteine + H+ + 2-Octaprenyl-3-methyl-6-methoxy-1,4-benzoquinone | cytosol | 2.1.1.201 | - | -
2-Octaprenyl-3-methyl-6-methoxy-1,4-benzoquinone ,NADPH2:oxygen oxidoreductase | NADPH + O2 + H+ + 2-Octaprenyl-3-methyl-6-methoxy-1,4-benzoquinone => H2O + NADP + 2-Octaprenyl-3-methyl-5-hydroxy-6-methoxy-1,4-benzoquinone | cytosol | 1.14.13.- | - | -
3-demethylubiquinone-9 3-o-methyltransferase | S-Adenosyl-L-methionine + 2-Octaprenyl-3-methyl-5-hydroxy-6-methoxy-1,4-benzoquinone => S-Adenosyl-homocysteine + H+ + Ubiquinone-8 | cytosol | 2.1.1.64 | - | -
S-adenosyl-L-methionine:3-(all-trans-octaprenyl)benzene-1,2-diol 2-O-methyltransferase | S-Adenosyl-L-methionine + 2-Octaprenyl-6-hydroxyphenol => S-Adenosyl-homocysteine + H+ + 2-Octaprenyl-6-methoxyphenol | cytosol | 2.1.1.222 | - | -
all-trans-octaprenyl-diphosphate:4-hydroxybenzoate 3-octaprenyltransferase | 4-Hydroxybenzoate + Farnesylfarnesylgeraniol => PPi + H+ + 3-Octaprenyl-4-hydroxybenzoate | cytosol | 2.5.1.-, 2.5.1.39 | - | -
3-octaprenyl-4-hydroxybenzoate carboxy-lyase | H+ + 3-Octaprenyl-4-hydroxybenzoate => CO2 + 2-Octaprenylphenol | cytosol | 4.1.1.- | - | -